KBase model GCF_000227745.2: Propanoate metabolism
Organism: Thiocystis violascens DSM 198
8 reactions and 9 genes.
The model file names no subsystems; reactions are grouped by the subsystem or pathway that their identifiers have in BiGG, VMH, KEGG or MetaCyc, so a group may be only a fragment of its pathway.

- Methylisocitrate <=> Pyruvate + Succinate in the cytosol. (2S,3R)-3-hydroxybutane-1,2,3-tricarboxylate pyruvate-lyase (succinate-forming) (EC 4.1.3.30), encoded by THIVI_RS15710. KEGG R00409.
- PPi + Propionyladenylate => ATP + Propionate in the cytosol. ATP:propanoate adenylyltransferase (EC 6.2.1.1, 6.2.1.17), encoded by THIVI_RS14910 and THIVI_RS01185. KEGG R01354.
- ATP + CoA + Propionate <=> ADP + Phosphate + Propionyl-CoA in the cytosol. Propanoate:CoA ligase (ADP-forming) (EC 6.2.1.13), encoded by THIVI_RS14910 and THIVI_RS01185. KEGG R00920.
- H2O + Oxaloacetate + Propionyl-CoA => CoA + H+ + 2-Methylcitrate in the cytosol. propanoyl-CoA:oxaloacetate C-propanoyltransferase (thioester-hydrolysing, 1-carboxyethyl-forming) (EC 2.3.3.5, 4.1.3.31), encoded by THIVI_RS15715. KEGG R00931.
- 2-Methylcitrate <=> H2O + cis-2-Methylaconitate in the cytosol. 2-Hydroxybutane-1,2,3-tricarboxylate hydro-lyase (EC 4.2.1.79), encoded by THIVI_RS15720. KEGG R04424.
- Phosphate + Propionyl-CoA <=> CoA + Propionyl phosphate in the cytosol. propanoyl-CoA:phosphate propanoyltransferase (EC 2.3.1.-, 2.3.1.222, 2.3.1.8), encoded by THIVI_RS02380 and THIVI_RS04755. KEGG R00921.
- ATP + Propionate <=> ADP + Propionyl phosphate in the cytosol. ATP:propanoate phosphotransferase (EC 2.7.2.1, 2.7.2.15), encoded by THIVI_RS04760 and THIVI_RS02375. KEGG R01353.
- CoA + Propionyladenylate => AMP + H+ + Propionyl-CoA in the cytosol. Propionyladenylate:CoA propionyltransferase (EC 6.2.1.1, 6.2.1.17), encoded by THIVI_RS14910 and THIVI_RS01185. KEGG R00926.

Genes: THIVI_RS15715, THIVI_RS15710, THIVI_RS02380, THIVI_RS04755, THIVI_RS14910, THIVI_RS01185, THIVI_RS15720, THIVI_RS04760, THIVI_RS02375